SRR22360821_bin.11 (ParkinsonLab/Chicken_microbiome): LNT-DEGRADATION
Organism: an organism or community that the file does not name
13 reactions and 5 genes.

reaction | equation | compartment | EC | gene rule | PMID
rxn05598_c0: ATP phosphohydrolase (disaccharide-importing) | H2O [cytosol] + ATP [cytosol] + LACT [extracellular space] -> H+ [cytosol] + ADP [cytosol] + Phosphate [cytosol] + LACT [cytosol] | several | 3.6.3.18 | k141_25725_4721_3594 or k141_61103_2262_3251 or k141_82471_6269_7177 | -
rxn00816_c0: Lactose galactohydrolase | H2O + LACT -> D-Glucose + Galactose | cytosol | 3.2.1.108 | k141_69930_3562_1898 | -
rxn15230_c0: Lactose galactohydrolase | H2O + LACT -> Galactose + ALPHA-D-GLUCOSE | cytosol | 3.2.1.108 | k141_69930_3562_1898 | -
rxn15582_c0: Lactose galactohydrolase | H2O + LACT -> ALPHA-D-GLUCOSE + beta D-Galactose | cytosol | 3.2.1.108 | k141_69930_3562_1898 | -
rxn15588_c0: Lactase | H2O + LACT -> beta-D-Glucose + beta D-Galactose | cytosol | 3.2.1.108 | k141_69930_3562_1898 | -
rxn05608_c0: ATP phosphohydrolase (disaccharide-importing) | H2O [cytosol] + ATP [cytosol] + Amylotriose [extracellular space] -> H+ [cytosol] + ADP [cytosol] + Phosphate [cytosol] + Amylotriose [cytosol] | several | 3.6.3.18, 7.5.2.2 | k141_25725_4721_3594 or k141_61103_2262_3254 or k141_82471_6269_7177 | -
rxn10833_c0: ATP phosphohydrolase (disaccharide-importing) | H2O [cytosol] + ATP [cytosol] + Maltoheptaose [extracellular space] -> H+ [cytosol] + ADP [cytosol] + Phosphate [cytosol] + Maltoheptaose [cytosol] | several | 3.6.3.18 | k141_25725_4721_3594 or k141_61103_2262_3254 or k141_82471_6269_7177 | -
rxn10839_c0: ATP phosphohydrolase (disaccharide-importing) | H2O [cytosol] + ATP [cytosol] + TRHL [extracellular space] -> H+ [cytosol] + ADP [cytosol] + Phosphate [cytosol] + TRHL [cytosol] | several | 3.6.3.18 | k141_25725_4721_3594 or k141_61103_2262_3251 or k141_82471_6269_7177 | -
rxn18552_c0: ATP phosphohydrolase (disaccharide-importing) | H2O [cytosol] + ATP [cytosol] + Stachyose [extracellular space] -> H+ [cytosol] + ADP [cytosol] + Phosphate [cytosol] + Stachyose [cytosol] | several | 3.6.3.18 | k141_25725_4721_3594 or k141_61103_2262_3251 or k141_82471_6269_7177 | -
rxn90005_c0: ATP phosphohydrolase (lbeta-lactose importing) | H2O [cytosol] + ATP [cytosol] + beta-Lactose [extracellular space] -> H+ [cytosol] + ADP [cytosol] + Phosphate [cytosol] + beta-Lactose [cytosol] | several | 3.6.3.18, 7.5.2.2 | k141_25725_4721_3594 or k141_61103_2262_3254 or k141_82471_6269_7177 | -
rxn15136_c0: Lactose galactohydrolase | H2O + beta-Lactose -> beta-D-Glucose + beta D-Galactose | cytosol | 3.2.1.108 | k141_69930_3562_1898 | -
rxn35560_c0: Lactose galactohydrolase | H2O + beta-Lactose -> D-Glucose + Galactose | cytosol | 3.2.1.108 | k141_69930_3562_1898 | -
rxn90009_c0: Lacto-N-biose ABC transporter | H2O [cytosol] + ATP [cytosol] + Lacto-N-biose [extracellular space] -> H+ [cytosol] + ADP [cytosol] + Phosphate [cytosol] + Lacto-N-biose [cytosol] | several | 3.6.3.18, 7.5.2.2 | k141_25725_4721_3594 or k141_61103_2262_3254 or k141_82471_6269_7177 | -